Metabolic pathways - Rickettsia prowazekii RpGvF24 (part 2 of 3)
KEGG pathway rpv01100
Organism: Rickettsia prowazekii RpGvF24 (Prokaryotes > Bacteria > Alphaproteobacteria > Rickettsia)
The steps and any description are KEGG's general ones. This genome's genes are matched to them by orthology.

Pimeloyl-ACP biosynthesis, BioC-BioH pathway, malonyl-ACP => pimeloyl-ACP (module M00572, partly present):
1) Malonyl-[acyl-carrier protein] <=> Malonyl-[acp] methyl ester. Reaction R09543. No gene is listed for this step.
2) Malonyl-[acp] methyl ester <=> 3-Ketoglutaryl-[acp] methyl ester. Malonyl-[acp] methyl ester + Malonyl-[acyl-carrier protein] <=> 3-Ketoglutaryl-[acp] methyl ester + CO2 + Acyl-carrier protein (R10115, EC 2.3.1.179). Catalysed by 3-oxoacyl-[acyl-carrier-protein] synthase II: MA7_03700.
3) 3-Ketoglutaryl-[acp] methyl ester <=> 3-Hydroxyglutaryl-[acp] methyl ester. 3-Ketoglutaryl-[acp] methyl ester + NADPH + H+ <=> 3-Hydroxyglutaryl-[acp] methyl ester + NADP+ (R10116, EC 1.1.1.100). Catalysed by 3-oxoacyl-[acyl-carrier protein] reductase: fabG.
4) 3-Hydroxyglutaryl-[acp] methyl ester <=> Enoylglutaryl-[acp] methyl ester. 3-Hydroxyglutaryl-[acp] methyl ester <=> Enoylglutaryl-[acp] methyl ester + H2O (R10117, EC 4.2.1.59). Catalysed by 3-hydroxyacyl-[acyl-carrier-protein] dehydratase: fabZ.
5) Enoylglutaryl-[acp] methyl ester <=> Glutaryl-[acp] methyl ester. Enoylglutaryl-[acp] methyl ester + NADPH + H+ <=> Glutaryl-[acp] methyl ester + NADP+ (R10118, EC 1.3.1.10). Catalysed by enoyl-[acyl-carrier protein] reductase I: MA7_01770.
6) Glutaryl-[acp] methyl ester <=> 3-Ketopimeloyl-[acp] methyl ester. Glutaryl-[acp] methyl ester + Malonyl-[acyl-carrier protein] <=> 3-Ketopimeloyl-[acp] methyl ester + CO2 + Acyl-carrier protein (R10119, EC 2.3.1.179). Catalysed by 3-oxoacyl-[acyl-carrier-protein] synthase II: MA7_03700.
7) 3-Ketopimeloyl-[acp] methyl ester <=> 3-Hydroxypimeloyl-[acp] methyl ester. 3-Ketopimeloyl-[acp] methyl ester + NADPH + H+ <=> 3-Hydroxypimeloyl-[acp] methyl ester + NADP+ (R10120, EC 1.1.1.100). Catalysed by 3-oxoacyl-[acyl-carrier protein] reductase: fabG.
8) 3-Hydroxypimeloyl-[acp] methyl ester <=> Enoylpimeloyl-[acp] methyl ester. 3-Hydroxypimeloyl-[acp] methyl ester <=> Enoylpimeloyl-[acp] methyl ester + H2O (R10121, EC 4.2.1.59). Catalysed by 3-hydroxyacyl-[acyl-carrier-protein] dehydratase: fabZ.
9) Enoylpimeloyl-[acp] methyl ester <=> Pimeloyl-[acyl-carrier protein] methyl ester. Enoylpimeloyl-[acp] methyl ester + NADPH + H+ <=> Pimeloyl-[acyl-carrier protein] methyl ester + NADP+ (R10122, EC 1.3.1.10). Catalysed by enoyl-[acyl-carrier protein] reductase I: MA7_01770.
10) Pimeloyl-[acyl-carrier protein] methyl ester <=> Pimeloyl-[acyl-carrier protein]. Reaction R09725. No gene is listed for this step.

Ubiquinone biosynthesis, prokaryotes, chorismate (+ polyprenyl-PP) => ubiquinol (module M00117, partly present):
1) Chorismate <=> 4-Hydroxybenzoate. Reaction R01302. No gene is listed for this step.
2) 4-Hydroxybenzoate + all-trans-Polyprenyl diphosphate <=> 4-Hydroxy-3-polyprenylbenzoate. all-trans-Polyprenyl diphosphate + 4-Hydroxybenzoate <=> 4-Hydroxy-3-polyprenylbenzoate + Diphosphate (R05000, EC 2.5.1.39). Catalysed by 4-hydroxybenzoate polyprenyltransferase: ubiA (MA7_03290).
3) 4-Hydroxy-3-polyprenylbenzoate <=> 2-Polyprenylphenol. 2-Polyprenylphenol + CO2 <=> 4-Hydroxy-3-polyprenylbenzoate (R04985, EC 4.1.1.98). Catalysed by 4-hydroxy-3-polyprenylbenzoate decarboxylase: MA7_03970; flavin prenyltransferase: MA7_02595.
4) 2-Polyprenylphenol <=> 2-Polyprenyl-6-hydroxyphenol. Reaction R08768. No gene is listed for this step.
5) 2-Polyprenyl-6-hydroxyphenol <=> 2-Polyprenyl-6-methoxyphenol. 2-Polyprenyl-6-hydroxyphenol + S-Adenosyl-L-methionine <=> 2-Polyprenyl-6-methoxyphenol + S-Adenosyl-L-homocysteine (R08769, EC 2.1.1.222). Catalysed by 2-polyprenyl-6-hydroxyphenyl methylase / 3-demethylubiquinone-9 3-methyltransferase: MA7_02985.
6) 2-Polyprenyl-6-methoxyphenol <=> 2-Methoxy-6-all-trans-polyprenyl-1,4-benzoquinol. 2-Polyprenyl-6-methoxyphenol + Oxygen <=> 2-Methoxy-6-all-trans-polyprenyl-1,4-benzoquinol + H2O (R12658, EC 1.14.13.-). Catalysed by 2-octaprenyl-6-methoxyphenol hydroxylase: MA7_02680.
7) 2-Methoxy-6-all-trans-polyprenyl-1,4-benzoquinol <=> 5-Methoxy-2-methyl-3-(all-trans-polyprenyl)benzene-1,4-diol. S-Adenosyl-L-methionine + 2-Methoxy-6-all-trans-polyprenyl-1,4-benzoquinol <=> S-Adenosyl-L-homocysteine + 5-Methoxy-2-methyl-3-(all-trans-polyprenyl)benzene-1,4-diol (R09737, EC 2.1.1.201). Catalysed by demethylmenaquinone methyltransferase / 2-methoxy-6-polyprenyl-1,4-benzoquinol methylase: ubiE (MA7_03260).
8) 5-Methoxy-2-methyl-3-(all-trans-polyprenyl)benzene-1,4-diol <=> 3-Demethylubiquinol. 5-Methoxy-2-methyl-3-(all-trans-polyprenyl)benzene-1,4-diol + Reduced acceptor + Oxygen <=> 3-Demethylubiquinol + Acceptor + H2O (R12067, EC 1.14.99.60). Catalysed by 3-demethoxyubiquinol 3-hydroxylase: MA7_00925.
9) 3-Demethylubiquinol <=> Ubiquinol. S-Adenosyl-L-methionine + 3-Demethylubiquinol <=> S-Adenosyl-L-homocysteine + Ubiquinol (R12657, EC 2.1.1.64). Catalysed by 2-polyprenyl-6-hydroxyphenyl methylase / 3-demethylubiquinone-9 3-methyltransferase: MA7_02985.

Heme biosynthesis, plants and bacteria, glutamate => heme (module M00121, partly present):
1) L-Glutamate <=> L-Glutamyl-tRNA(Glu). tRNA(Glu) + L-Glutamate + ATP <=> L-Glutamyl-tRNA(Glu) + Diphosphate + AMP (R05578, EC 6.1.1.17). Catalysed by glutamyl-tRNA synthetase: MA7_01580, gltX (MA7_02990).
2) L-Glutamyl-tRNA(Glu) <=> (S)-4-Amino-5-oxopentanoate. Reaction R04109. No gene is listed for this step.
3) (S)-4-Amino-5-oxopentanoate <=> 5-Aminolevulinate. Reaction R02272. No gene is listed for this step.
4) 5-Aminolevulinate <=> Porphobilinogen. 2 5-Aminolevulinate <=> Porphobilinogen + 2 H2O (R00036, EC 4.2.1.24). Catalysed by porphobilinogen synthase: MA7_02585.
5) Porphobilinogen <=> Hydroxymethylbilane. 4 Porphobilinogen + H2O <=> Hydroxymethylbilane + 4 Ammonia (R00084, EC 2.5.1.61). Catalysed by hydroxymethylbilane synthase: hemC (MA7_02260).
6) Hydroxymethylbilane <=> Uroporphyrinogen III. Reaction R03165. No gene is listed for this step.
7) Uroporphyrinogen III <=> Coproporphyrinogen III. Uroporphyrinogen III <=> Coproporphyrinogen III + 4 CO2 (R03197, EC 4.1.1.37). Catalysed by uroporphyrinogen decarboxylase: hemE (MA7_04280).
8) Coproporphyrinogen III <=> Protoporphyrinogen IX. Coproporphyrinogen III + Oxygen <=> Protoporphyrinogen IX + 2 CO2 + 2 H2O (R03220, EC 1.3.3.3). Catalysed by coproporphyrinogen III oxidase: MA7_04265.
9) Protoporphyrinogen IX <=> Protoporphyrin. Protoporphyrinogen IX + 3 Acceptor <=> Protoporphyrin + 3 Reduced acceptor (R12605, EC 1.3.99.-). Catalysed by protoporphyrinogen IX oxidase: MA7_04270.
10) Protoporphyrin <=> Heme. Protoporphyrin + Fe2+ <=> Heme + 2 H+ (R00310, EC 4.98.1.1). Catalysed by protoporphyrin/coproporphyrin ferrochelatase: hemH (MA7_04275).

CMP-KDO biosynthesis, ribulose-5P => CMP-KDO (module M00063, partly present):
1) D-Ribulose 5-phosphate <=> D-Arabinose 5-phosphate. D-Arabinose 5-phosphate <=> D-Ribulose 5-phosphate (R01530, EC 5.3.1.13). Catalysed by arabinose-5-phosphate isomerase: MA7_02425.
2) D-Arabinose 5-phosphate <=> 3-Deoxy-D-manno-octulosonate 8-phosphate. 3-Deoxy-D-manno-octulosonate 8-phosphate + Orthophosphate <=> Phosphoenolpyruvate + D-Arabinose 5-phosphate + H2O (R03254, EC 2.5.1.55). Catalysed by 2-dehydro-3-deoxyphosphooctonate aldolase (KDO 8-P synthase): MA7_00300.
3) 3-Deoxy-D-manno-octulosonate 8-phosphate <=> 3-Deoxy-D-manno-octulosonate. Reaction R03350. No gene is listed for this step.
4) 3-Deoxy-D-manno-octulosonate <=> CMP-3-deoxy-D-manno-octulosonate. CTP + 3-Deoxy-D-manno-octulosonate <=> Diphosphate + CMP-3-deoxy-D-manno-octulosonate (R03351, EC 2.7.7.38). Catalysed by 3-deoxy-manno-octulosonate cytidylyltransferase (CMP-KDO synthetase): MA7_01840.

C1-unit interconversion, prokaryotes (module M00140, partly present):
1) Tetrahydrofolate <=> 5,10-Methylenetetrahydrofolate. 5,10-Methylenetetrahydrofolate + Glycine + H2O <=> Tetrahydrofolate + L-Serine (R00945, EC 2.1.2.1). Catalysed by glycine hydroxymethyltransferase: glyA (MA7_03590).
2) 5,10-Methylenetetrahydrofolate <=> 5,10-Methenyltetrahydrofolate. 5,10-Methylenetetrahydrofolate + NADP+ <=> 5,10-Methenyltetrahydrofolate + NADPH (R01220, EC 1.5.1.5). Catalysed by methylenetetrahydrofolate dehydrogenase (NADP+) / methenyltetrahydrofolate cyclohydrolase: MA7_02475.
3) 5,10-Methenyltetrahydrofolate <=> 10-Formyltetrahydrofolate. 5,10-Methenyltetrahydrofolate + H2O <=> 10-Formyltetrahydrofolate + H+ (R01655, EC 3.5.4.9). Catalysed by methylenetetrahydrofolate dehydrogenase (NADP+) / methenyltetrahydrofolate cyclohydrolase: MA7_02475.
4) 10-Formyltetrahydrofolate <=> Tetrahydrofolate. Reaction R00943. No gene is listed for this step.

Fatty acid biosynthesis, initiation (module M00082, partly present):
1) Acetyl-CoA <=> Malonyl-CoA. Reaction R00742. No gene is listed for this step.
2) Malonyl-CoA <=> Malonyl-[acyl-carrier protein]. Malonyl-CoA + Acyl-carrier protein <=> CoA + Malonyl-[acyl-carrier protein] (R01626, EC 2.3.1.39). Catalysed by [acyl-carrier-protein] S-malonyltransferase: MA7_03555.
3) From the substrate of step 1: Acetyl-CoA <=> Acetyl-[acyl-carrier protein]. Reaction R01624. No gene is listed for this step.
4) Acetyl-[acyl-carrier protein] + Malonyl-[acyl-carrier protein] <=> Acetoacetyl-[acp]. Reaction R04355 (MA7_03700), as in step 1 of module M00083.
  Alternative to steps 3-4: Acetyl-CoA + Malonyl-[acyl-carrier protein] <=> Acetoacetyl-[acp]. Acetyl-CoA + Malonyl-[acyl-carrier protein] <=> Acetoacetyl-[acp] + CoA + CO2 (R10707, EC 2.3.1.180). Catalysed by 3-oxoacyl-[acyl-carrier-protein] synthase III: MA7_03735.

Adenine ribonucleotide biosynthesis, IMP => ADP,ATP (module M00049, partly present):
1) IMP <=> N6-(1,2-Dicarboxyethyl)-AMP. Reaction R01135. No gene is listed for this step.
2) N6-(1,2-Dicarboxyethyl)-AMP <=> AMP. Reaction R01083. No gene is listed for this step.
3) AMP <=> ADP. ATP + AMP <=> 2 ADP (R00127, EC 2.7.4.3). Catalysed by adenylate kinase: adk (MA7_03060).
4) ADP <=> ATP. ATP + NDP <=> ADP + Nucleoside triphosphate (R00331, EC 2.7.4.6). Catalysed by nucleoside-diphosphate kinase: ndk.

Guanine ribonucleotide biosynthesis, IMP => GDP,GTP (module M00050, partly present):
1) IMP <=> Xanthosine 5'-phosphate. Reaction R01130. No gene is listed for this step.
2) Xanthosine 5'-phosphate <=> GMP. Reaction R01230 or R01231. No gene is listed for this step.
3) GMP <=> GDP. ATP + GMP <=> ADP + GDP (R00332, EC 2.7.4.8). Catalysed by guanylate kinase: gmk (MA7_03705).
4) GDP <=> GTP. ATP + GDP <=> ADP + GTP (R00330, EC 2.7.4.6). Catalysed by nucleoside-diphosphate kinase: ndk.

Further reactions:
  trans-Hexadec-2-enoyl-CoA <=> (S)-3-Hydroxyhexadecanoyl-CoA. (S)-3-Hydroxyhexadecanoyl-CoA <=> trans-Hexadec-2-enoyl-CoA + H2O (R04738, EC 4.2.1.17). Catalysed by 3-hydroxyacyl-CoA dehydrogenase / enoyl-CoA hydratase / 3-hydroxybutyryl-CoA epimerase: MA7_02675.
  (S)-3-Hydroxyhexadecanoyl-CoA <=> 3-Oxopalmitoyl-CoA. (S)-3-Hydroxyhexadecanoyl-CoA + NAD+ <=> 3-Oxopalmitoyl-CoA + NADH + H+ (R04737, EC 1.1.1.35). Catalysed by 3-hydroxyacyl-CoA dehydrogenase / enoyl-CoA hydratase / 3-hydroxybutyryl-CoA epimerase: MA7_02675.
  trans-Tetradec-2-enoyl-CoA <=> (S)-3-Hydroxytetradecanoyl-CoA. (S)-3-Hydroxytetradecanoyl-CoA <=> trans-Tetradec-2-enoyl-CoA + H2O (R04740, EC 4.2.1.17). Catalysed by 3-hydroxyacyl-CoA dehydrogenase / enoyl-CoA hydratase / 3-hydroxybutyryl-CoA epimerase: MA7_02675.
  (S)-3-Hydroxytetradecanoyl-CoA <=> 3-Oxotetradecanoyl-CoA. (S)-3-Hydroxytetradecanoyl-CoA + NAD+ <=> 3-Oxotetradecanoyl-CoA + NADH (R04739, EC 1.1.1.35). Catalysed by 3-hydroxyacyl-CoA dehydrogenase / enoyl-CoA hydratase / 3-hydroxybutyryl-CoA epimerase: MA7_02675.
  2-trans-Dodecenoyl-CoA <=> (S)-3-Hydroxydodecanoyl-CoA. (S)-3-Hydroxydodecanoyl-CoA <=> 2-trans-Dodecenoyl-CoA + H2O (R04170, EC 4.2.1.17). Catalysed by 3-hydroxyacyl-CoA dehydrogenase / enoyl-CoA hydratase / 3-hydroxybutyryl-CoA epimerase: MA7_02675.
  (S)-3-Hydroxydodecanoyl-CoA <=> 3-Oxododecanoyl-CoA. (S)-3-Hydroxydodecanoyl-CoA + NAD+ <=> 3-Oxododecanoyl-CoA + NADH + H+ (R04741, EC 1.1.1.35). Catalysed by 3-hydroxyacyl-CoA dehydrogenase / enoyl-CoA hydratase / 3-hydroxybutyryl-CoA epimerase: MA7_02675.
  trans-Dec-2-enoyl-CoA <=> (S)-Hydroxydecanoyl-CoA. (S)-Hydroxydecanoyl-CoA <=> trans-Dec-2-enoyl-CoA + H2O (R04744, EC 4.2.1.17). Catalysed by 3-hydroxyacyl-CoA dehydrogenase / enoyl-CoA hydratase / 3-hydroxybutyryl-CoA epimerase: MA7_02675.
  trans-Oct-2-enoyl-CoA <=> (S)-3-Hydroxyoctanoyl-CoA. (S)-3-Hydroxyoctanoyl-CoA <=> trans-Oct-2-enoyl-CoA + H2O (R04746, EC 4.2.1.17). Catalysed by 3-hydroxyacyl-CoA dehydrogenase / enoyl-CoA hydratase / 3-hydroxybutyryl-CoA epimerase: MA7_02675.
  (S)-3-Hydroxyoctanoyl-CoA <=> 3-Oxooctanoyl-CoA. (S)-3-Hydroxyoctanoyl-CoA + NAD+ <=> 3-Oxooctanoyl-CoA + NADH + H+ (R04745, EC 1.1.1.35). Catalysed by 3-hydroxyacyl-CoA dehydrogenase / enoyl-CoA hydratase / 3-hydroxybutyryl-CoA epimerase: MA7_02675.
  trans-Hex-2-enoyl-CoA <=> (S)-Hydroxyhexanoyl-CoA. (S)-Hydroxyhexanoyl-CoA <=> trans-Hex-2-enoyl-CoA + H2O (R04749, EC 4.2.1.17). Catalysed by 3-hydroxyacyl-CoA dehydrogenase / enoyl-CoA hydratase / 3-hydroxybutyryl-CoA epimerase: MA7_02675.
  (S)-Hydroxyhexanoyl-CoA <=> 3-Oxohexanoyl-CoA. (S)-Hydroxyhexanoyl-CoA + NAD+ <=> 3-Oxohexanoyl-CoA + NADH + H+ (R04748, EC 1.1.1.35). Catalysed by 3-hydroxyacyl-CoA dehydrogenase / enoyl-CoA hydratase / 3-hydroxybutyryl-CoA epimerase: MA7_02675.
  3-Oxohexanoyl-CoA <=> Butanoyl-CoA + Acetyl-CoA. Acetyl-CoA + Butanoyl-CoA <=> CoA + 3-Oxohexanoyl-CoA (R01177, EC 2.3.1.9). Catalysed by acetyl-CoA C-acetyltransferase: MA7_03560.
  Crotonoyl-CoA <=> (S)-3-Hydroxybutanoyl-CoA. (S)-3-Hydroxybutanoyl-CoA <=> Crotonoyl-CoA + H2O (R03026, EC 4.2.1.17). Catalysed by 3-hydroxyacyl-CoA dehydrogenase / enoyl-CoA hydratase / 3-hydroxybutyryl-CoA epimerase: MA7_02675.
  (S)-3-Hydroxybutanoyl-CoA <=> Acetoacetyl-CoA. (S)-3-Hydroxybutanoyl-CoA + NAD+ <=> Acetoacetyl-CoA + NADH + H+ (R01975, EC 1.1.1.35). Catalysed by 3-hydroxyacyl-CoA dehydrogenase / enoyl-CoA hydratase / 3-hydroxybutyryl-CoA epimerase: MA7_02675.
  Acetoacetyl-CoA <=> Acetyl-CoA. 2 Acetyl-CoA <=> CoA + Acetoacetyl-CoA (R00238, EC 2.3.1.9). Catalysed by acetyl-CoA C-acetyltransferase: MA7_03560.
  3-Hydroxypropionyl-CoA <=> Propenoyl-CoA. 3-Hydroxypropionyl-CoA <=> Propenoyl-CoA + H2O (R03045, EC 4.2.1.17). Catalysed by 3-hydroxyacyl-CoA dehydrogenase / enoyl-CoA hydratase / 3-hydroxybutyryl-CoA epimerase: MA7_02675.
  Propanoyl-CoA <=> (S)-Methylmalonyl-CoA. ATP + Propanoyl-CoA + HCO3- <=> ADP + Orthophosphate + (S)-Methylmalonyl-CoA (R01859, EC 6.4.1.3). Catalysed by propionyl-CoA carboxylase alpha subunit: MA7_02960; propionyl-CoA carboxylase beta subunit: MA7_02965.
  Acetoacetyl-CoA <=> (R)-3-Hydroxybutanoyl-CoA. (R)-3-Hydroxybutanoyl-CoA + NADP+ <=> Acetoacetyl-CoA + NADPH + H+ (R01977, EC 1.1.1.36). Catalysed by acetoacetyl-CoA reductase: MA7_00160.
  D-Ribose 5-phosphate <=> D-Ribulose 5-phosphate (R01056, EC 5.3.1.6). Catalysed by ribose 5-phosphate isomerase B: MA7_01450.
  Dihydropteroate <=> Dihydrofolate. ATP + Dihydropteroate + L-Glutamate <=> ADP + Orthophosphate + Dihydrofolate (R02237, EC 6.3.2.12, 6.3.2.17). Catalysed by dihydrofolate synthase / folylpolyglutamate synthase: MA7_02570.
  L-Methionine <=> S-Adenosyl-L-methionine. Orthophosphate + Diphosphate + S-Adenosyl-L-methionine <=> ATP + L-Methionine + H2O (R00177, EC 2.5.1.6). Catalysed by S-adenosylmethionine synthetase: MA7_03760.
  5'-Methylthioadenosine <=> S-Methyl-5-thio-D-ribose 1-phosphate. 5'-Methylthioadenosine + Orthophosphate <=> Adenine + S-Methyl-5-thio-D-ribose 1-phosphate (R01402, EC 2.4.2.28). Catalysed by purine-nucleoside/S-methyl-5'-thioadenosine phosphorylase / adenosine deaminase: MA7_02380.
  1-(5-Phospho-D-ribosyl)-5-amino-4-imidazolecarboxylate <=> 1-(5'-Phosphoribosyl)-5-amino-4-(N-succinocarboxamide)-imidazole. ATP + 1-(5-Phospho-D-ribosyl)-5-amino-4-imidazolecarboxylate + L-Aspartate <=> ADP + Orthophosphate + 1-(5'-Phosphoribosyl)-5-amino-4-(N-succinocarboxamide)-imidazole (R04591, EC 6.3.2.6). Catalysed by phosphoribosylaminoimidazole-succinocarboxamide synthase: MA7_01070.
  trans-Anhydromevalonate 5-phosphate <=> Isopentenyl phosphate. trans-Anhydromevalonate 5-phosphate <=> Isopentenyl phosphate + CO2 (R12895, EC 4.1.1.126). Catalysed by flavin prenyltransferase: MA7_02595.
  Isopentenyl diphosphate <=> Dimethylallyl diphosphate (R01123, EC 5.3.3.2). Catalysed by isopentenyl-diphosphate Delta-isomerase: MA7_02195.
  3-Methyl-2-oxobutanoic acid <=> L-Valine. L-Valine + 2-Oxoglutarate <=> 3-Methyl-2-oxobutanoic acid + L-Glutamate (R01214, EC 2.6.1.42). Catalysed by branched-chain amino acid aminotransferase: MA7_02075.
  (S)-3-Methyl-2-oxopentanoic acid <=> L-Isoleucine. L-Isoleucine + 2-Oxoglutarate <=> (S)-3-Methyl-2-oxopentanoic acid + L-Glutamate (R02199, EC 2.6.1.42). Catalysed by branched-chain amino acid aminotransferase: MA7_02075.
  Glycine <=> Ammonia. Glycine + Tetrahydrofolate + NAD+ <=> 5,10-Methylenetetrahydrofolate + Ammonia + CO2 + NADH + H+ (R01221, EC 1.4.1.27). Catalysed by dihydrolipoyl dehydrogenase: MA7_02230, MA7_03895.
  Guanosine <=> alpha-D-Ribose 1-phosphate. Guanosine + Orthophosphate <=> Guanine + alpha-D-Ribose 1-phosphate (R02147, EC 2.4.2.1). Catalysed by purine-nucleoside/S-methyl-5'-thioadenosine phosphorylase / adenosine deaminase: MA7_02380.
  Demethylmenaquinol <=> Menaquinol. Demethylmenaquinol + S-Adenosyl-L-methionine <=> Menaquinol + S-Adenosyl-L-homocysteine (R09736, EC 2.1.1.163). Catalysed by demethylmenaquinone methyltransferase / 2-methoxy-6-polyprenyl-1,4-benzoquinol methylase: ubiE.
  UDP-glucose <=> UDP-glucuronate. UDP-glucose + H2O + 2 NAD+ <=> UDP-glucuronate + 2 NADH + 2 H+ (R00286, EC 1.1.1.22). Catalysed by UDPglucose 6-dehydrogenase: MA7_03770.
  5-Carboxy-2-pentenoyl-CoA <=> (3S)-3-Hydroxyadipyl-CoA. 5-Carboxy-2-pentenoyl-CoA + H2O <=> (3S)-3-Hydroxyadipyl-CoA (R06942, EC 4.2.1.17). Catalysed by 3-hydroxyacyl-CoA dehydrogenase / enoyl-CoA hydratase / 3-hydroxybutyryl-CoA epimerase: MA7_02675.
  (3S)-3-Hydroxyadipyl-CoA <=> 3-Oxoadipyl-CoA. (3S)-3-Hydroxyadipyl-CoA + NAD+ <=> 3-Oxoadipyl-CoA + NADH + H+ (R06941, EC 1.1.1.35). Catalysed by 3-hydroxyacyl-CoA dehydrogenase / enoyl-CoA hydratase / 3-hydroxybutyryl-CoA epimerase: MA7_02675.
  Coproporphyrin III <=> Fe-coproporphyrin III. Fe-coproporphyrin III + 2 H+ <=> Coproporphyrin III + Fe2+ (R11329, EC 4.99.1.9). Catalysed by protoporphyrin/coproporphyrin ferrochelatase: hemH.
  (Z)-But-2-ene-1,2,3-tricarboxylate <=> (2S,3R)-3-Hydroxybutane-1,2,3-tricarboxylate. (2S,3R)-3-Hydroxybutane-1,2,3-tricarboxylate <=> (Z)-But-2-ene-1,2,3-tricarboxylate + H2O (R04425, EC 4.2.1.99). Catalysed by aconitate hydratase A / 2-methylisocitrate dehydratase: MA7_03865.
  L-Leucine <=> 4-Methyl-2-oxopentanoate. L-Leucine + 2-Oxoglutarate <=> 4-Methyl-2-oxopentanoate + L-Glutamate (R01090, EC 2.6.1.42). Catalysed by branched-chain amino acid aminotransferase: MA7_02075.
  D-Mannose 6-phosphate <=> D-Mannose 1-phosphate (R01818, EC 5.4.2.8). Catalysed by phosphomannomutase: MA7_02445.
  Oxaloacetate <=> L-Aspartate. L-Aspartate + 2-Oxoglutarate <=> Oxaloacetate + L-Glutamate (R00355, EC 2.6.1.1). Catalysed by aspartate aminotransferase: MA7_00435.
  Glycine <=> 5-Aminolevulinate. Succinyl-CoA + Glycine <=> 5-Aminolevulinate + CoA + CO2 (R00830, EC 2.3.1.37). Catalysed by 5-aminolevulinate synthase: MA7_04065.
  Anthraniloyl-CoA <=> 2-Methylquinolin-4-ol. Anthraniloyl-CoA + 2 Malonyl-CoA <=> 2-Methylquinolin-4-ol + 3 CO2 + 3 CoA (R12049, EC 2.3.1.-). Catalysed by acyl carrier protein: acpP (MA7_03695).
  Adenosine <=> Inosine. Adenosine + H2O <=> Inosine + Ammonia (R01560, EC 3.5.4.4). Catalysed by purine-nucleoside/S-methyl-5'-thioadenosine phosphorylase / adenosine deaminase: MA7_02380.
  Inosine <=> Hypoxanthine. Inosine + Orthophosphate <=> Hypoxanthine + alpha-D-Ribose 1-phosphate (R01863, EC 2.4.2.1). Catalysed by purine-nucleoside/S-methyl-5'-thioadenosine phosphorylase / adenosine deaminase: MA7_02380.
  7,8-Dihydroneopterin 3'-triphosphate <=> 6-Pyruvoyltetrahydropterin. 7,8-Dihydroneopterin 3'-triphosphate <=> 6-Pyruvoyltetrahydropterin + Triphosphate (R04286, EC 4.2.3.12). Catalysed by 6-pyruvoyltetrahydropterin/6-carboxytetrahydropterin synthase: MA7_00860.
  N-Acetyl-alpha-D-glucosamine 1-phosphate <=> UDP-N-acetyl-alpha-D-glucosamine. UTP + N-Acetyl-alpha-D-glucosamine 1-phosphate <=> Diphosphate + UDP-N-acetyl-alpha-D-glucosamine (R00416, EC 2.7.7.23). Catalysed by UDP-N-acetylglucosamine pyrophosphorylase: MA7_02200.
  UDP-N-acetyl-alpha-D-glucosamine <=> UDP-N-acetyl-3-(1-carboxyvinyl)-D-glucosamine. Phosphoenolpyruvate + UDP-N-acetyl-alpha-D-glucosamine <=> UDP-N-acetyl-3-(1-carboxyvinyl)-D-glucosamine + Orthophosphate (R00660, EC 2.5.1.7). Catalysed by UDP-N-acetylglucosamine 1-carboxyvinyltransferase: MA7_02775.
  UDP-N-acetyl-3-(1-carboxyvinyl)-D-glucosamine <=> UDP-N-acetylmuramate. UDP-N-acetylmuramate + NAD+ <=> UDP-N-acetyl-3-(1-carboxyvinyl)-D-glucosamine + NADH + H+ (R03191, EC 1.3.1.98). Catalysed by UDP-N-acetylmuramate dehydrogenase: murB (MA7_01205).
  UDP-N-acetyl-3-(1-carboxyvinyl)-D-glucosamine <=> UDP-N-acetylmuramate. UDP-N-acetylmuramate + NADP+ <=> UDP-N-acetyl-3-(1-carboxyvinyl)-D-glucosamine + NADPH + H+ (R03192, EC 1.3.1.98). Catalysed by UDP-N-acetylmuramate dehydrogenase: murB.
  Ammonia <=> L-Glutamine. ATP + L-Glutamate + Ammonia <=> ADP + Orthophosphate + L-Glutamine (R00253, EC 6.3.1.2). Catalysed by glutamine synthetase: MA7_02385.
  (2R)-3-Sulfolactate <=> 3-Sulfopyruvate. (2R)-3-Sulfolactate + NAD+ <=> 3-Sulfopyruvate + NADH + H+ (R07136, EC 1.1.1.37). Catalysed by malate dehydrogenase: MA7_01825.
  L-Tyrosine <=> 3-(4-Hydroxyphenyl)pyruvate. L-Tyrosine + 2-Oxoglutarate <=> 3-(4-Hydroxyphenyl)pyruvate + L-Glutamate (R00734, EC 2.6.1.1). Catalysed by aspartate aminotransferase: MA7_00435.
  Dephospho-CoA <=> CoA. ATP + Dephospho-CoA <=> ADP + CoA (R00130, EC 2.7.1.24). Catalysed by dephospho-CoA kinase: coaE (MA7_03535).
  1D-myo-Inositol 3-phosphate <=> myo-Inositol. 1D-myo-Inositol 3-phosphate + H2O <=> myo-Inositol + Orthophosphate (R01187, EC 3.1.3.25). Catalysed by myo-inositol-1(or 4)-monophosphatase: MA7_01160.
  Dihydrolipoylprotein <=> Lipoylprotein. Dihydrolipoylprotein + NAD+ <=> Lipoylprotein + NADH + H+ (R03815, EC 1.8.1.4). Catalysed by dihydrolipoyl dehydrogenase: MA7_02230, MA7_03895.
  UDP-alpha-D-galactose <=> UDP-glucose. UDP-glucose <=> UDP-alpha-D-galactose (R00291, EC 5.1.3.2). Catalysed by UDP-glucose 4-epimerase: MA7_01615.
  1-Acyl-sn-glycerol 3-phosphate <=> Phosphatidate. Phosphatidate + CoA <=> 1-Acyl-sn-glycerol 3-phosphate + Acyl-CoA (R02241, EC 2.3.1.51). Catalysed by 1-acyl-sn-glycerol-3-phosphate acyltransferase: MA7_02270.
  dTDP-4-dehydro-beta-L-rhamnose <=> dTDP-L-rhamnose. dTDP-L-rhamnose + NADP+ <=> dTDP-4-dehydro-beta-L-rhamnose + NADPH + H+ (R02777, EC 1.1.1.133). Catalysed by dTDP-4-dehydrorhamnose reductase: MA7_01610.
  UDP-2-acetamido-2,6-dideoxy-beta-L-talose <=> UDP-N-acetyl-beta-L-fucosamine (R10676, EC 5.1.3.28). Catalysed by UDP-N-acetyl-L-fucosamine synthase: MA7_01620.
  Phenylpyruvate <=> L-Phenylalanine. L-Phenylalanine + 2-Oxoglutarate <=> Phenylpyruvate + L-Glutamate (R00694, EC 2.6.1.1). Catalysed by aspartate aminotransferase: MA7_00435.
  Ubiquinone + NADH + H+ => Ubiquinol + NAD+. Ubiquinone + NADH + H+ + 4 H+ <=> Ubiquinol + NAD+ + 4 H+ (R11945, EC 7.1.1.2). Catalysed by NADH-quinone oxidoreductase subunit A: MA7_01735; NADH-quinone oxidoreductase subunit B: MA7_01730; NADH-quinone oxidoreductase subunit C: MA7_01725; NADH-quinone oxidoreductase subunit D: MA7_01720; NADH-quinone oxidoreductase subunit E: MA7_01715; NADH-quinone oxidoreductase subunit F: MA7_00555; NADH-quinone oxidoreductase subunit G: MA7_03855; NADH-quinone oxidoreductase subunit H: MA7_03850; NADH-quinone oxidoreductase subunit I: MA7_03845; NADH-quinone oxidoreductase subunit J: MA7_03820; NADH-quinone oxidoreductase subunit K: MA7_03825; NADH-quinone oxidoreductase subunit L: MA7_03830; NADH-quinone oxidoreductase subunit M: MA7_03835; NADH-quinone oxidoreductase subunit N: MA7_02575.
  2-Oxoadipate <=> Glutaryl-CoA. 2-Oxoadipate + CoA + NAD+ <=> Glutaryl-CoA + CO2 + NADH + H+ (R01933, EC 1.2.1.-). Catalysed by dihydrolipoyl dehydrogenase: MA7_02230, MA7_03895; 2-oxoglutarate dehydrogenase E2 component (dihydrolipoamide succinyltransferase): MA7_00865.
  Malonyl-[acyl-carrier protein] + Hexadecanoyl-[acp] <=> 3-Oxostearoyl-[acp]. Hexadecanoyl-[acp] + Malonyl-[acyl-carrier protein] <=> 3-Oxostearoyl-[acp] + Acyl-carrier protein + CO2 (R07762, EC 2.3.1.179). Catalysed by 3-oxoacyl-[acyl-carrier-protein] synthase II: MA7_03700.
  3-Oxostearoyl-[acp] <=> (3R)-3-Hydroxyoctadecanoyl-[acyl-carrier protein]. 3-Oxostearoyl-[acp] + NADPH + H+ <=> (3R)-3-Hydroxyoctadecanoyl-[acyl-carrier protein] + NADP+ (R07763, EC 1.1.1.100). Catalysed by 3-oxoacyl-[acyl-carrier protein] reductase: fabG.
